Penicillin and cephalosporin biosynthesis in Bdellovibrio bacteriovorus str. Tiberius
Subsystem of Path2Models BMID000000142320, a genome-scale metabolic model of Bdellovibrio bacteriovorus str. Tiberius. It holds 2 reactions and 2 genes.
The model assigns no subsystems; reactions are grouped by the KEGG pathway of their KEGG reaction, so a group may be only a fragment of its pathway. Arrows are two-way because the pipeline did not curate directions.

1. Penicillin amidohydrolase, EC 3.5.1.11
   H2O + penicillin <-> 6-aminopenicillanic acid zwitterion + fatty acid anion  (intracellular)
   Genes: Bdt_2266

2. R04147, EC 5.1.1.17
   isopenicillin N(1-) <-> penicillin N(1-)  (intracellular)
   Genes: Bdt_2002

Genes: Bdt_2266, Bdt_2002